Steroid degradation in an organism or community that the file does not name
Subsystem of BPE_RA3 (Devlin-Moyer/macaw), a genome-scale metabolic model of an organism or community that the file does not name. It holds 5 reactions and 13 genes.

1. 3-hydroxy-9,10-secoandrosta-1,3,5(10)-triene-9,17-dione,FMNH2:oxygen oxidoreductase (R09819), EC 1.14.14.12
   Oxygen + Reduced FMN + 3-Hydroxy-9,10-secoandrosta-1,3,5(10)-triene-9,17-dione <=> H2O + FMN + 3,4-Dihydroxy-9,10-secoandrosta-1,3,5(10)-triene-9,17-dione  (system)
   Genes: BP3252

2. androstenedione:acceptor Delta1-oxidoreductase (R09884), EC 1.3.99.4
   Acceptor + Androstenedione <=> Reduced acceptor + Androsta-1,4-diene-3,17-dione  (system)
   Genes: BP3500 or BP3504

3. epiandrosterone:NAD+ oxidoreductase (R09956), EC 1.1.1.51
   NAD+ + Epiandrosterone <=> NADH + H+ + 5alpha-Androstane-3,17-dione  (system)
   Genes: BP1923 or BP1645

4. dehydroepiandrosterone:NAD+ oxidoreductase (R09957), EC 1.1.1.51
   NAD+ + Dehydroepiandrosterone <=> NADH + H+ + 5-Androstene-3,17-dione  (system)
   Genes: BP1923 or BP1645

5. 3-[(3aS,4S,7aS)-7a-methyl-1,5-dioxo-octahydro-1H-inden-4-yl]propanoate:CoA ligase (AMP-forming) (R10769), EC 6.2.1.41
   ATP + CoA + 3-[(3aS,4S,7aS)-7a-Methyl-1,5-dioxo-octahydro-1H-inden-4-yl]propanoate <=> Diphosphate + AMP + 3-[(3aS,4S,7aS)-7a-Methyl-1,5-dioxo-octahydro-1H-inden-4-yl]propanoyl-CoA  (system)
   Genes: BP2811 or BP0532 or BP0624 or BP2870 or BP0329 or BP0778 or BP0930 or BP3246

Genes: BP3252, BP3500, BP3504, BP1923, BP1645, BP2811, BP0532, BP0624, BP2870, BP0329, BP0778, BP0930, BP3246